AGORA2 Chlorobium phaeobacteroides DSM 266: Phenylalanine metabolism
Organism: Chlorobium phaeobacteroides DSM 266
9 reactions and 9 genes.

1. 3-deoxy-D-arabino-heptulosonate 7-phosphate synthetase (DDPA), EC 4.1.2.15
   D-Erythrose 4-phosphate + H2O + Phosphoenolpyruvate → 2-Dehydro-3-deoxy-D-arabino-heptonate 7-phosphate + phosphate  (cytosol)
   Genes: CPHA266_RS05635 and unknown genes

2. 3-dehydroquinate synthase (DHQS), EC 4.2.3.4
   2-Dehydro-3-deoxy-D-arabino-heptonate 7-phosphate → 3-Dehydroquinate + phosphate  (cytosol)
   Genes: CPHA266_RS04350

3. 3-dehydroquinate dehydratase, irreversible (DHQTi), EC 4.2.1.10
   3-Dehydroquinate → 3-Dehydroshikimate + H2O  (cytosol)
   Genes: CPHA266_RS07955

4. shikimate dehydrogenase (SHK3Dr), EC 1.1.1.25
   3-Dehydroshikimate + H+ + NADPH ⇌ NADP+ + Shikimate  (cytosol)
   Genes: CPHA266_RS03685

5. shikimate kinase (SHKK), EC 2.7.1.71
   ATP + Shikimate → ADP + H+ + Shikimate 5-phosphate  (cytosol)
   Genes: CPHA266_RS04355

6. 3-phosphoshikimate 1-carboxyvinyltransferase (PSCVT), EC 2.5.1.19
   Phosphoenolpyruvate + Shikimate 5-phosphate ⇌ 5-O-(1-Carboxyvinyl)-3-phosphoshikimate + phosphate  (cytosol)
   Genes: CPHA266_RS11790

7. chorismate synthase (CHORS), EC 4.2.3.5
   5-O-(1-Carboxyvinyl)-3-phosphoshikimate → chorismate + phosphate  (cytosol)
   Genes: CPHA266_RS09335

8. Phenylalanine Transaminase (PHETA1), EC 2.6.1.1, 2.6.1.42, 2.6.1.5, 2.6.1.57, 2.6.1.58, 2.6.1.9
   2-Oxoglutarate + L-phenylalanine ⇌ L-glutamate + keto-phenylpyruvate  (cytosol)
   Genes: unknown gene and CPHA266_RS07265

9. prephenate dehydratase (PPNDH), EC 4.2.1.51
   H+ + Prephenate → CO2 + H2O + keto-phenylpyruvate  (cytosol)
   Genes: CPHA266_RS02800